One subsystem of GCA_003697165.2 (dienerlab/2026_strain_course), a genome-scale metabolic model of an organism or community that the file does not name: 7 reactions and 2 genes.

- ATP + L-Glutamate + Dihydropteroate => Phosphate + H+ + ADP + Dihydrofolate in the cytosol. 7,8-dihydropteroate:L-glutamate ligase (ADP-forming) (EC 6.3.2.12), encoded by CP033092_2_1526.
- ATP + L-Glutamate + Tetrahydrofolate => Phosphate + H+ + ADP + THF-L-glutamate in the cytosol. Tetrahydrofolate:L-glutamate gamma-ligase (ADP-forming) (EC 6.3.2.17), encoded by CP033092_2_1526.
- ATP + Formate + Tetrahydrofolate => Phosphate + ADP + 10-Formyltetrahydrofolate in the cytosol. Formate:tetrahydrofolate ligase (ADP-forming) (EC 6.3.4.3), no gene assigned.
- ATP + L-Glutamate + 10-Formyltetrahydrofolate => Phosphate + H+ + ADP + 10-Formyl-THF-L-glutamate in the cytosol. 10-Formyltetrahydrofolate:L-glutamate ligase (ADP-forming) (EC 6.3.2.12), encoded by CP033092_2_1526.
- ATP + L-Glutamate + 10-Formyl-THF-L-glutamate => Phosphate + H+ + ADP + 10-Formyl-THF-polyglutamate in the cytosol. 10-Formyltetrahydrofolyl L-glutamate:L-glutamate gamma-ligase (ADP-forming) (EC 6.3.2.17), encoded by CP033092_2_1526.
- H2O + Glycine + 5-10-Methylenetetrahydrofolate <=> L-Serine + Tetrahydrofolate in the cytosol. 5,10-Methylenetetrahydrofolate:glycine hydroxymethyltransferase (EC 2.1.2.1), encoded by CP033092_2_1275.
- L-Serine + H4MPT => H2O + Glycine + 5,10-Methylenetetrahydromethanopterin in the cytosol. 5,10-methylenetetrahydromethanopterin:glycine hydroxymethyltransferase (EC 2.1.2.1), encoded by CP033092_2_1275. Closed in the default model.

Subsystem: folate polyglutamylation